A KEGG organism pathway
Organism: Pseudomonas putida ND6 (Prokaryotes > Bacteria > other Gammaproteobacteria > Pseudomonas)
The steps and any description are KEGG's general ones. This genome's genes are matched to them by orthology.

[Reaction sequence 1]
(1) Catechol => 2-Hydroxymuconate semialdehyde. Catechol + Oxygen <=> 2-Hydroxymuconate semialdehyde (R00816, EC 1.13.11.2). Catalysed by catechol 2,3-dioxygenase: nahH (ND089).
(2) 2-Hydroxymuconate semialdehyde => 2-Hydroxymuconate. 2-Hydroxymuconate semialdehyde + NAD+ + H2O <=> 2-Hydroxymuconate + NADH + H+ (R02762, EC 1.2.1.85). Catalysed by aminomuconate-semialdehyde/2-hydroxymuconate-6-semialdehyde dehydrogenase: nahI (ND088).
(3) 2-Hydroxymuconate <=> gamma-Oxalocrotonate (R03966, EC 5.3.2.6). Catalysed by 4-oxalocrotonate tautomerase: nahJ (ND082), YSA_00566, YSA_10900.
(4) gamma-Oxalocrotonate => 2-Hydroxy-2,4-pentadienoate. gamma-Oxalocrotonate <=> 2-Hydroxy-2,4-pentadienoate + CO2 (R02602, EC 4.1.1.77). Catalysed by 2-oxo-3-hexenedioate decarboxylase: nahK (ND083).
  Alternative to steps 2-4: 2-Hydroxymuconate semialdehyde => 2-Hydroxy-2,4-pentadienoate. 2-Hydroxy-2,4-pentadienoate + Formate <=> 2-Hydroxymuconate semialdehyde + H2O (R02604, EC 3.7.1.9). Catalysed by 2-hydroxymuconate-semialdehyde hydrolase: nahN (ND087).
(5) 2-Hydroxy-2,4-pentadienoate => 4-Hydroxy-2-oxopentanoate. 2-Hydroxy-2,4-pentadienoate + H2O <=> 4-Hydroxy-2-oxopentanoate (R02601, EC 4.2.1.80). Catalysed by 2-oxopent-4-enoate/cis-2-oxohex-4-enoate hydratase: nahL (ND086).
(6) 4-Hydroxy-2-oxopentanoate => Pyruvate + Acetaldehyde. Acetaldehyde + Pyruvate <=> 4-Hydroxy-2-oxopentanoate (R00750, EC 4.1.3.39). Catalysed by 4-hydroxy-2-oxovalerate/4-hydroxy-2-oxohexanoate aldolase: nahM (ND084).
(7) Acetaldehyde <=> Acetyl-CoA. Acetaldehyde + CoA + NAD+ <=> Acetyl-CoA + NADH + H+ (R00228, EC 1.2.1.10). Catalysed by acetaldehyde/propanal dehydrogenase: nahO (ND085).
(8) New starting compound: 4-Methylcatechol => 2-Hydroxy-5-methyl-cis,cis-muconic semialdehyde. 4-Methylcatechol + Oxygen <=> 2-Hydroxy-5-methyl-cis,cis-muconic semialdehyde (R05295, EC 1.13.11.2). Catalysed by catechol 2,3-dioxygenase: nahH.
(9) 2-Hydroxy-5-methyl-cis,cis-muconic semialdehyde => 2-Hydroxy-5-methyl-cis,cis-muconate. 2-Hydroxy-5-methyl-cis,cis-muconic semialdehyde + NAD+ + H2O <=> 2-Hydroxy-5-methyl-cis,cis-muconate + NADH + H+ (R05353, EC 1.2.1.85). Catalysed by aminomuconate-semialdehyde/2-hydroxymuconate-6-semialdehyde dehydrogenase: nahI.
(10) 2-Hydroxy-5-methyl-cis,cis-muconate <=> 2-Oxo-5-methyl-cis-muconate (R05389, EC 5.3.2.6). Catalysed by 4-oxalocrotonate tautomerase: nahJ, YSA_00566, YSA_10900.
(11) 2-Oxo-5-methyl-cis-muconate => 2-Hydroxy-cis-hex-2,4-dienoate. 2-Oxo-5-methyl-cis-muconate <=> 2-Hydroxy-cis-hex-2,4-dienoate + CO2 (R05374, EC 4.1.1.77). Catalysed by 2-oxo-3-hexenedioate decarboxylase: nahK.
  Alternative to steps 9-11: 2-Hydroxy-5-methyl-cis,cis-muconic semialdehyde => 2-Hydroxy-cis-hex-2,4-dienoate. 2-Hydroxy-5-methyl-cis,cis-muconic semialdehyde + H2O <=> Formate + 2-Hydroxy-cis-hex-2,4-dienoate (R05865, EC 3.7.1.9). Catalysed by 2-hydroxymuconate-semialdehyde hydrolase: nahN.
(12) 2-Hydroxy-cis-hex-2,4-dienoate => 4-Hydroxy-2-oxohexanoic acid. 2-Hydroxy-cis-hex-2,4-dienoate + H2O <=> 4-Hydroxy-2-oxohexanoic acid (R05864, EC 4.2.1.132). Catalysed by 2-oxopent-4-enoate/cis-2-oxohex-4-enoate hydratase: nahL.
(13) 4-Hydroxy-2-oxohexanoic acid => Pyruvate + Propanal. Propanal + Pyruvate <=> 4-Hydroxy-2-oxohexanoic acid (R05298, EC 4.1.3.43). Catalysed by 4-hydroxy-2-oxovalerate/4-hydroxy-2-oxohexanoate aldolase: nahM.
(14) Propanal <=> Propanoyl-CoA. Propanal + NAD+ + CoA <=> Propanoyl-CoA + NADH + H+ (R09097, EC 1.2.1.87). Catalysed by acetaldehyde/propanal dehydrogenase: nahO.

[Reaction sequence 2]
(1) Benzoate => (1R,6S)-1,6-Dihydroxycyclohexa-2,4-diene-1-carboxylate. Benzoate + NADH + H+ + Oxygen <=> (1R,6S)-1,6-Dihydroxycyclohexa-2,4-diene-1-carboxylate + NAD+ (R05621, EC 1.14.12.10). Catalysed by benzoate/toluate 1,2-dioxygenase subunit alpha: YSA_10646; benzoate/toluate 1,2-dioxygenase subunit beta: YSA_10647; benzoate/toluate 1,2-dioxygenase reductase component: YSA_10649.
(2) (1R,6S)-1,6-Dihydroxycyclohexa-2,4-diene-1-carboxylate => Catechol. (1R,6S)-1,6-Dihydroxycyclohexa-2,4-diene-1-carboxylate + NAD+ <=> Catechol + NADH + CO2 + H+ (R00813, EC 1.3.1.25). Catalysed by dihydroxycyclohexadiene carboxylate dehydrogenase: YSA_10652.
(3) New starting compound: Toluate => cis-1,2-Dihydroxy-4-methylcyclohexa-3,5-diene-1-carboxylate. Toluate + Oxygen + NADH + H+ <=> cis-1,2-Dihydroxy-4-methylcyclohexa-3,5-diene-1-carboxylate + NAD+ (R05290, EC 1.14.12.-). Catalysed by benzoate/toluate 1,2-dioxygenase subunit alpha: YSA_10646; benzoate/toluate 1,2-dioxygenase subunit beta: YSA_10647; benzoate/toluate 1,2-dioxygenase reductase component: YSA_10649.
(4) cis-1,2-Dihydroxy-4-methylcyclohexa-3,5-diene-1-carboxylate => 4-Methylcatechol. cis-1,2-Dihydroxy-4-methylcyclohexa-3,5-diene-1-carboxylate + NAD+ <=> 4-Methylcatechol + CO2 + NADH + H+ (R05292, EC 1.3.1.67). Catalysed by dihydroxycyclohexadiene carboxylate dehydrogenase: YSA_10652.
(5) New starting compound: o-Toluate => 1,2-Dihydroxy-6-methylcyclohexa-3,5-dienecarboxylate. o-Toluate + Oxygen + NADH + H+ <=> 1,2-Dihydroxy-6-methylcyclohexa-3,5-dienecarboxylate + NAD+ (R05428, EC 1.14.12.-). Catalysed by benzoate/toluate 1,2-dioxygenase subunit alpha: YSA_10646; benzoate/toluate 1,2-dioxygenase subunit beta: YSA_10647; benzoate/toluate 1,2-dioxygenase reductase component: YSA_10649.
(6) 1,2-Dihydroxy-6-methylcyclohexa-3,5-dienecarboxylate => 2,3-Dihydroxytoluene. 1,2-Dihydroxy-6-methylcyclohexa-3,5-dienecarboxylate + NAD+ <=> 2,3-Dihydroxytoluene + NADH + CO2 + H+ (R05314, EC 1.3.1.68). Catalysed by dihydroxycyclohexadiene carboxylate dehydrogenase: YSA_10652.
(7) New starting compound: m-Methylbenzoate => 1,6-Dihydroxy-5-methylcyclohexa-2,4-dienecarboxylate. m-Methylbenzoate + NADH + Oxygen + H+ <=> 1,6-Dihydroxy-5-methylcyclohexa-2,4-dienecarboxylate + NAD+ (R05665, EC 1.14.12.-). Catalysed by benzoate/toluate 1,2-dioxygenase subunit alpha: YSA_10646; benzoate/toluate 1,2-dioxygenase subunit beta: YSA_10647; benzoate/toluate 1,2-dioxygenase reductase component: YSA_10649.
(8) 1,6-Dihydroxy-5-methylcyclohexa-2,4-dienecarboxylate => 2,3-Dihydroxytoluene. 1,6-Dihydroxy-5-methylcyclohexa-2,4-dienecarboxylate + NAD+ <=> 2,3-Dihydroxytoluene + CO2 + NADH + H+ (R05309, EC 1.3.1.-). Catalysed by dihydroxycyclohexadiene carboxylate dehydrogenase: YSA_10652.

[Reaction sequence 3 (genes listed for only part of it)]
(1) p-Xylene => 4-Methylbenzyl alcohol. Reaction R05288. No gene is listed for this step.
(2) 4-Methylbenzyl alcohol => p-Tolualdehyde. 4-Methylbenzyl alcohol + NAD+ <=> p-Tolualdehyde + NADH + H+ (R05282, EC 1.1.1.90). Catalysed by aryl-alcohol dehydrogenase: areB (ND014).
(3) p-Tolualdehyde => Toluate. p-Tolualdehyde + NADP+ + H2O <=> Toluate + NADPH + H+ (R05289, EC 1.2.1.28). Catalysed by benzaldehyde dehydrogenase (NAD): YSA_10876.
(4) New starting compound: o-Xylene => 2-Methylbenzyl alcohol. Reaction R05442. No gene is listed for this step.
(5) 2-Methylbenzyl alcohol => 2-Methylbenzaldehyde. 2-Methylbenzyl alcohol + NAD+ <=> 2-Methylbenzaldehyde + NADH + H+ (R05348, EC 1.1.1.90). Catalysed by aryl-alcohol dehydrogenase: areB.
(6) 2-Methylbenzaldehyde => o-Toluate. 2-Methylbenzaldehyde + NADP+ + H2O <=> o-Toluate + NADPH + H+ (R05663, EC 1.2.1.28). Catalysed by benzaldehyde dehydrogenase (NAD): YSA_10876.
(7) New starting compound: m-Xylene => 3-Methylbenzyl alcohol. Reaction R05443. No gene is listed for this step.
(8) 3-Methylbenzyl alcohol => 3-Methylbenzaldehyde. 3-Methylbenzyl alcohol + NAD+ <=> 3-Methylbenzaldehyde + NADH + H+ (R05347, EC 1.1.1.90). Catalysed by aryl-alcohol dehydrogenase: areB.
(9) 3-Methylbenzaldehyde => m-Methylbenzoate. 3-Methylbenzaldehyde + NADP+ + H2O <=> m-Methylbenzoate + NADPH + H+ (R05664, EC 1.2.1.28). Catalysed by benzaldehyde dehydrogenase (NAD): YSA_10876.

[Further reactions]
  Toluate => cis-1,2-Dihydroxy-4-methylcyclohexa-3,5-diene-1-carboxylate. Toluate + Oxygen + NADPH + H+ <=> cis-1,2-Dihydroxy-4-methylcyclohexa-3,5-diene-1-carboxylate + NADP+ (R05291, EC 1.14.12.-). Catalysed by benzoate/toluate 1,2-dioxygenase subunit alpha: YSA_10646; benzoate/toluate 1,2-dioxygenase subunit beta: YSA_10647; benzoate/toluate 1,2-dioxygenase reductase component: YSA_10649.
  cis-1,2-Dihydroxy-4-methylcyclohexa-3,5-diene-1-carboxylate => 4-Methylcatechol. cis-1,2-Dihydroxy-4-methylcyclohexa-3,5-diene-1-carboxylate + NADP+ <=> 4-Methylcatechol + CO2 + NADPH + H+ (R05293, EC 1.3.1.67). Catalysed by dihydroxycyclohexadiene carboxylate dehydrogenase: YSA_10652.
  2,3-Dihydroxytoluene => 2-Hydroxy-6-keto-2,4-heptadienoate. 2,3-Dihydroxytoluene + Oxygen <=> 2-Hydroxy-6-keto-2,4-heptadienoate (R04089, EC 1.13.11.2). Catalysed by catechol 2,3-dioxygenase: nahH.

Name of this pathway: Xylene degradation - Pseudomonas putida ND6
KEGG pathway ppi00622
Class: Metabolism > Xenobiotics biodegradation and metabolism

[Modules complete in this genome]
  Benzoate degradation, benzoate => catechol / methylbenzoate => methylcatechol (M00551)
  Catechol meta-cleavage, catechol => acetyl-CoA / 4-methylcatechol => propanoyl-CoA (M00569)
